AGORA2 Moraxella catarrhalis 25240: Fatty acid oxidation
Organism: Moraxella catarrhalis 25240
8 reactions and 5 genes.
Reactions are grouped by the subsystem they have in other AGORA2 strains.

reaction | equation | compartment | EC | gene rule | PMID
ACACT2r: acetyl-CoA C-acyltransferase (butanoyl-CoA) (r) | Acetyl-CoA + Butanoyl-CoA ⇌ 3-Oxohexanoyl-CoA + CoA | cytoplasm | 2.3.1.16 | Moraxella_catarrhalis_25240__.RAST.CDS.1993 or Moraxella_catarrhalis_25240__.RAST.CDS.1616 or Moraxella_catarrhalis_25240__.RAST.CDS.1993 or Moraxella_catarrhalis_25240__.RAST.CDS.1616 | -
ACACT3r: acetyl-CoA C-acyltransferase (hexanoyl-CoA) (r) | Acetyl-CoA + Hexanoyl-CoA (n-C6:0CoA) ⇌ 3-Oxooctanoyl-CoA + CoA | cytoplasm | 2.3.1.16 | Moraxella_catarrhalis_25240__.RAST.CDS.1616 or Moraxella_catarrhalis_25240__.RAST.CDS.1993 | -
ACACT4r: acetyl-CoA C-acyltransferase (octanoyl-CoA) (r) | Acetyl-CoA + Octanoyl-CoA (n-C8:0CoA) ⇌ 3-Oxodecanoyl-CoA + CoA | cytoplasm | 2.3.1.16 | Moraxella_catarrhalis_25240__.RAST.CDS.1616 or Moraxella_catarrhalis_25240__.RAST.CDS.1993 | -
ACACT5r: acetyl-CoA C-acyltransferase (decanoyl-CoA) (r) | Acetyl-CoA + Decanoyl-CoA (n-C10:0CoA) ⇌ 3-Oxododecanoyl-CoA + CoA | cytoplasm | 2.3.1.16 | Moraxella_catarrhalis_25240__.RAST.CDS.1993 or Moraxella_catarrhalis_25240__.RAST.CDS.1616 | -
ACACT6r: acetyl-CoA C-acyltransferase (dodecanoyl-CoA) (r) | Acetyl-CoA + Dodecanoyl-CoA (n-C12:0CoA) ⇌ 3-Oxotetradecanoyl-CoA + CoA | cytoplasm | 2.3.1.16 | Moraxella_catarrhalis_25240__.RAST.CDS.1993 or Moraxella_catarrhalis_25240__.RAST.CDS.1616 | -
ACACT7r: acetyl-CoA C-acyltransferase (tetradecanoyl-CoA) (r) | Acetyl-CoA + Tetradecanoyl-CoA (n-C14:0CoA) ⇌ 3-oxopalmitoyl-CoA(4-) + CoA | cytoplasm | 2.3.1.16 | Moraxella_catarrhalis_25240__.RAST.CDS.1616 or Moraxella_catarrhalis_25240__.RAST.CDS.1993 | -
ACOATA: Acetyl Coenzyme A Acp Transacylase | acyl carrier protein + Acetyl-CoA ⇌ Acetyl-ACP + CoA | cytoplasm | 2.3.1.38 | Moraxella_catarrhalis_25240__.RAST.CDS.150 and Moraxella_catarrhalis_25240__.RAST.CDS.1125 | -
MCOATA: Malonyl Coenzyme A-Acp Transacylase | acyl carrier protein + Malonyl-CoA ⇌ CoA + Malonyl-[acyl-carrier protein] | cytoplasm | 2.3.1.85 | Moraxella_catarrhalis_25240__.RAST.CDS.438 | -